One subsystem of KBase model GCF_000025945.1, a genome-scale metabolic model of Desulfotalea psychrophila LSv54: 4 reactions and 7 genes.
The model file names no subsystems; reactions are grouped by the subsystem or pathway that their identifiers have in BiGG, VMH, KEGG or MetaCyc, so a group may be only a fragment of its pathway.

1. L-cysteinylglycine dipeptidase, EC 3.4.11.1, 3.4.11.2, 3.4.11.23
   H2O + Cys-Gly <=> Glycine + L-Cysteine  (cytosol)
   Genes: (DP_RS11430 and DP_RS05770) or DP_RS13220 or DP_RS00635 or DP_RS11055

2. gamma-L-Glutamyl-L-cysteine:glycine ligase (ADP-forming), EC 6.3.2.3
   ATP + Glycine + gamma-Glutamylcysteine => ADP + Phosphate + GSH + H+  (cytosol)
   Genes: DP_RS06220

3. Glutathione:hydrogen-peroxide oxidoreductase, EC 1.11.1.9
   H2O2 + 2 GSH => 2 H2O + Oxidized glutathione  (cytosol)
   Genes: DP_RS02645

4. L-Glutamate:L-cysteine gamma-ligase (ADP-forming), EC 6.3.2.2
   ATP + L-Glutamate + L-Cysteine => ADP + Phosphate + H+ + gamma-Glutamylcysteine  (cytosol)
   Genes: DP_RS06220

Subsystem: Glutathione metabolism